Phenylalanine metabolism in Staphylococcus aureus (strain USA300 / TCH1516)
Subsystem of Path2Models BMID000000140472, a genome-scale metabolic model of Staphylococcus aureus (strain USA300 / TCH1516). It holds 7 reactions and 5 genes.
The model assigns no subsystems; reactions are grouped by the KEGG pathway of their KEGG reaction, so a group may be only a fragment of its pathway. Arrows are two-way because the pipeline did not curate directions.

1. L-Phenylalanine:2-oxoglutarate aminotransferase, EC 2.6.1.1, 2.6.1.24, 2.6.1.42, 2.6.1.5, 2.6.1.57, 2.6.1.58, 2.6.1.60, 2.6.1.7, 2.6.1.9
   2-oxoglutarate + L-phenylalanine <=> keto-phenylpyruvate + L-glutamate  (intracellular)
   Genes: USA300HOU_0747 or USA300HOU_2678

2. D-Phenylalanine:2-oxoglutarate aminotransferase, EC 2.6.1.21
   2-oxoglutarate + D-phenylalanine zwitterion <=> keto-phenylpyruvate + D-glutamate  (intracellular)
   Genes: USA300HOU_1741

3. L-phenylalanine:NAD+ oxidoreductase (deaminating), EC 1.4.1.20, 1.4.1.9
   H2O + NAD(+) + L-phenylalanine <=> H(+) + NADH(2-) + NH4(+) + keto-phenylpyruvate  (intracellular)
   Genes: USA300HOU_0747 or USA300HOU_2678

4. acetaldehyde:NAD+ oxidoreductase (CoA-acetylating), EC 1.2.1.10
   H(+) + NADH(2-) + acetyl-CoA(4-) <=> CoA + acetaldehyde + NAD(+)  (intracellular)
   Genes: USA300HOU_0162

5. L-Phenylalanine:oxygen oxidoreductase (deaminating), EC 1.4.3.2
   H2O + dioxygen + L-phenylalanine <=> NH4(+) + keto-phenylpyruvate + hydrogen peroxide  (intracellular)
   Genes: USA300HOU_0747 or USA300HOU_2678

6. L-phenylalanine:pyruvate aminotransferase, EC 2.6.1.58
   pyruvate + L-phenylalanine <=> keto-phenylpyruvate + L-alanine zwitterion  (intracellular)
   Genes: USA300HOU_0747 or USA300HOU_2678

7. Succinyl-CoA:acetyl-CoA C-acyltransferase, EC 2.3.1.-, 2.3.1.16, 2.3.1.174
   CoA + 3-oxoadipyl-CoA(5-) <=> acetyl-CoA(4-) + succinyl-CoA(5-)  (intracellular)
   Genes: USA300HOU_0240